One subsystem of Staphylococcus_aureus_subsp._aureus_N315_GCF_000009645.1 (wupeng1998/PEAR), a genome-scale metabolic model of Staphylococcus aureus subsp. aureus N315: 20 reactions and 26 genes.
The model file names no subsystems; reactions are grouped by the subsystem or pathway that their identifiers have in BiGG, VMH, KEGG or MetaCyc, so a group may be only a fragment of its pathway.

reaction | equation | compartment | EC | gene rule | PMID
acetyl-CoA:enzyme N6-(dihydrolipoyl)lysine S-acetyltransferase | [Dihydrolipoyllysine-residue acetyltransferase] S-acetyldihydrolipoyllysine, S-Acetyldihydrolipoamide-E, Enzyme N6-(S-acetyldihydrolipoyl)lysine + CoA => Enzyme N6-(dihydrolipoyl)lysine, Dihydrolipoamide-E, [E2 protein]-N6-[(R)-dihydrolipoyl]-L-lysine, [Lipoyl-carrier protein E2]-N6-[(R)-dihydrolipoyl]-L-lysine + Acetyl-CoA | cytosol | - | WP_000863439.1 or WP_000863439.1 | -
Glucose-1-phosphate adenylyltransferase | ATP + D-Glucose 1-phosphate + H+ => ADPglucose + Diphosphate | cytosol | 2.7.7.27 | WP_000721336.1 | -
Glucose 6 phosphate isomerase | Beta D glucose 6 phosphate <=> D-Fructose 6-phosphate | cytosol | 5.3.1.9 | WP_000148852.1 | -
Phosphofructokinase | ATP + D-Fructose 6-phosphate => ADP + D-Fructose 1,6-bisphosphate + H+ | cytosol | 2.7.1.11 | WP_000717561.1 | -
Fructose-bisphosphate aldolase | D-Fructose 1,6-bisphosphate <=> Dihydroxyacetone phosphate + Glyceraldehyde 3-phosphate | cytosol | 4.1.2.13 | WP_001131841.1 or WP_001031409.1 | -
Triose-phosphate isomerase | Dihydroxyacetone phosphate <=> Glyceraldehyde 3-phosphate | cytosol | 5.3.1.1 | WP_001260089.1 | -
Glyceraldehyde-3-phosphate dehydrogenase | Glyceraldehyde 3-phosphate + NAD+ + Phosphate <=> 3-Phospho-D-glyceroyl phosphate + H+ + NADH | cytosol | 1.2.1.12, 1.2.1.59 | WP_000279414.1 | -
Glyceraldehyde-3-phosphate dehydrogenase (NAD(P)+) (phosphorylating) | 3-Phospho-D-glyceroyl phosphate + H+ + NADPH => Glyceraldehyde 3-phosphate + NADP+ + Phosphate | cytosol | 1.2.1.13, 1.2.1.59 | WP_000106141.1 | -
Fructose 6-phosphate aldolase | 1198 D-Fructose 6-phosphate <=> 1198 Dihydroxyacetone + 1198 Glyceraldehyde 3-phosphate | cytosol | 4.1.2.- | WP_001096495.1 | -
Phosphoglycerate kinase | 3-Phospho-D-glycerate + ATP <=> 3-Phospho-D-glyceroyl phosphate + ADP | cytosol | 2.7.2.3 | WP_001074749.1 | -
Fructose-bisphosphatase | D-Fructose 1,6-bisphosphate + H2O => D-Fructose 6-phosphate + Phosphate | cytosol | 3.1.3.11 | WP_000192172.1 | -
Glucose-6-phosphate isomerase | D-Glucose 6-phosphate <=> D-Fructose 6-phosphate | cytosol | 5.3.1.9 | WP_000148852.1 | -
Enolase | D-Glycerate 2-phosphate <=> H2O + Phosphoenolpyruvate | cytosol | 4.2.1.11 | WP_001121760.1 | -
Pyruvate kinase | ADP + H+ + Phosphoenolpyruvate => ATP + Pyruvate | cytosol | 2.7.1.40 | WP_001232648.1 | -
Pyruvate dehydrogenase | CoA + NAD+ + Pyruvate => Acetyl-CoA + CO2 + NADH | cytosol | 1.2.1.51, 1.2.4.1, 1.8.1.4, 2.3.1.12 | WP_000035320.1 and WP_000068176.1 and WP_000260117.1 and WP_000863439.1 | -
L-lactate dehydrogenase | L-Lactate + NAD+ <=> H+ + NADH + Pyruvate | cytosol | 1.1.1.27 | WP_001031880.1 or WP_000846636.1 | -
Phosphoglycerate mutase | D-Glycerate 2-phosphate <=> 3-Phospho-D-glycerate | cytosol | 5.4.2.1, 5.4.2.11, 5.4.2.12 | WP_000158375.1 or WP_001085507.1 or WP_001125208.1 | -
6-phospho-beta-glucosidase | H2O + Salicin 6-phosphate => 2-(Hydroxymethyl)phenol + D-Glucose 6-phosphate | cytosol | 3.2.1.86 | WP_000164003.1 | -
Hexokinase (D-glucose:ATP) | ATP + D-Glucose => ADP + D-Glucose 6-phosphate + H+ | cytosol | 2.7.1.1, 2.7.1.2 | none (spontaneous) | -
Glycine-cleavage complex | 1198 Dihydrolipolprotein + 1198 NAD+ => 1198 H+ + 1198 Lipoylprotein + 1198 NADH | cytosol | 1.8.1.4 | (WP_000019691.1 and WP_000202188.1) or (WP_000019691.1 and WP_000290491.1) | -

Subsystem: Glycolysis / Gluconeogenesis